Histidine metabolism in Staphylococcus aureus subsp aureus 11819 97
Subsystem of AGORA2 Staphylococcus aureus subsp aureus 11819 97, a genome-scale metabolic model of Staphylococcus aureus subsp aureus 11819 97, version 2.01. It holds 17 reactions and 15 genes.

1. ATP phosphoribosyltransferase, EC 2.4.2.17
   ATP + 5-Phospho-alpha-D-ribose 1-diphosphate => Diphosphate + 1-(5-Phosphoribosyl)-ATP  (cytosol)
   Genes: 1123523.3.2613_2.peg

2. phosphoribosyl-ATP pyrophosphatase, EC 3.6.1.31
   H2O + 1-(5-Phosphoribosyl)-ATP => H+ + Diphosphate + 1-(5-Phosphoribosyl)-AMP  (cytosol)
   Genes: 1123523.3.2605_5_4.peg

3. phosphoribosyl-AMP cyclohydrolase, EC 3.5.4.19
   H2O + 1-(5-Phosphoribosyl)-AMP => 1-(5-Phosphoribosyl)-5-[(5-phosphoribosylamino)methylideneamino]imidazole-4-carboxamide  (cytosol)
   Genes: 1123523.3.2605_5_4.peg

4. 1-(5-phosphoribosyl)-5-[(5-phosphoribosylamino)methylideneamino)imidazole-4-carboxamide isomerase, EC 5.3.1.16
   1-(5-Phosphoribosyl)-5-[(5-phosphoribosylamino)methylideneamino]imidazole-4-carboxamide <=> 5-[(5-phospho-1-deoxyribulos-1-ylamino)methylideneamino]-1-(5-phosphoribosyl)imidazole-4-carboxamide  (cytosol)
   Genes: 1123523.3.2607_6.peg

5. Imidazole-glycerol-3-phosphate synthase, EC 2.4.2.-
   L-glutamine + 5-[(5-phospho-1-deoxyribulos-1-ylamino)methylideneamino]-1-(5-phosphoribosyl)imidazole-4-carboxamide => 5-Amino-1-(5-Phospho-D-ribosyl)imidazole-4-carboxamide + D-erythro-1-(Imidazol-4-yl)glycerol 3-phosphate + L-glutamate + H+  (cytosol)
   Genes: 1123523.3.2608_7.peg

6. imidazoleglycerol-phosphate dehydratase, EC 4.2.1.19
   D-erythro-1-(Imidazol-4-yl)glycerol 3-phosphate => H2O + 3-(Imidazol-4-yl)-2-oxopropyl phosphate  (cytosol)
   Genes: 1123523.3.2609_8.peg

7. Histidinol-phosphate aminotransferase (EC 2.6.1.9)
   2-Oxoglutarate + L-Histidinol phosphate <=> L-glutamate + 3-(Imidazol-4-yl)-2-oxopropyl phosphate  (cytosol)
   Genes: 1123523.3.2610_9.peg

8. histidinol-phosphatase, EC 3.1.3.15
   H2O + L-Histidinol phosphate => L-Histidinol + phosphate  (cytosol)

9. histidinol dehydrogenase, EC 1.1.1.23
   H2O + L-Histidinol + 2 NAD+ => 3 H+ + L-histidine + 2 NADH  (cytosol)
   Genes: 1123523.3.2611_15.peg

10. Histidase, EC 4.3.1.3
   L-histidine => Ammonium + Urocanate  (cytosol)
   Genes: MS7_RS00150

11. Urocanase, EC 4.2.1.49
   H2O + Urocanate => 4-Imidazolone-5-propanoate  (cytosol)
   Genes: MS7_RS12590

12. Imidazolonepropionase, EC 3.5.2.7
   4-Imidazolone-5-propanoate + H2O => N-Formimidoyl-L-glutamate + H+  (cytosol)
   Genes: MS7_RS12585

13. formimidoylglutamase, EC 3.5.3.8
   N-Formimidoyl-L-glutamate + H2O + H+ => Formamide + L-glutamate  (cytosol)
   Genes: MS7_RS12600

14. L-histidinol:NAD+ oxidoreductase
   L-Histidinol + NAD+ <=> H+ + L-Histidinal + NADH  (cytosol)
   Genes: MS7_RS14440

15. L-histidinal:NAD+ oxidoreductase
   H2O + L-Histidinal + NAD+ => 2 H+ + L-histidine + NADH  (cytosol)
   Genes: MS7_RS14440

16. Imidazole Acetaldeyde Dehydrogenase, EC 1.2.1.3
   H2O + imidazole-4-acetaldehyde + NAD+ => 2 H+ + imidazol-4-ylacetate + NADH  (cytosol)
   Genes: MS7_RS11465 or MS7_RS10485

17. iad[c] amidohydrolase, EC 3.5.1.4
   H2O + Indole-3-acetamide => indole-3-acetate + Ammonium  (cytosol)
   Genes: MS7_RS10975

Genes: 1123523.3.2613_2.peg, MS7_RS12600, MS7_RS00150, 1123523.3.2611_15.peg, MS7_RS14440, 1123523.3.2610_9.peg, 1123523.3.2608_7.peg, 1123523.3.2609_8.peg, MS7_RS11465, MS7_RS10485, MS7_RS10975, MS7_RS12585, 1123523.3.2605_5_4.peg, 1123523.3.2607_6.peg, MS7_RS12590